phytol degradation in an organism or community that the file does not name
Subsystem of Automatic model generated with PRIAM (SantosRAC/UNICAMP_RACSMaster), a genome-scale metabolic model of an organism or community that the file does not name. It holds 3 reactions and 10 genes.
The model file names no subsystems; reactions are grouped by the subsystem or pathway that their identifiers have in BiGG, VMH, KEGG or MetaCyc, so a group may be only a fragment of its pathway.

1. phytol dehydrogenase
   Phytol + NAD+ <-> 2E-phytenal + NADH + H+  (UNK_COMP)
   Genes: evm_model_KI545862_1_452 or evm_model_KI545894_1_221 or evm_model_KI545855_1_17 or evm_model_KI545860_1_51 or evm_model_KI545894_1_242 or evm_model_KI545851_1_431

2. RXN66-479
   2E-phytenal + NAD+ + H2O <-> (E)-3,7,11,15-tetramethylhexadec-2-enoic acid + NADH + 2 H+  (UNK_COMP)
   Genes: evm_model_KI545861_1_41 or evm_model_KI545895_1_186 or evm_model_KI545894_1_251

3. phytenoyl-CoA synthetase
   (E)-3,7,11,15-tetramethylhexadec-2-enoic acid + ATP + CoA -> E-phytenoyl-CoA + AMP + Diphosphate  (UNK_COMP)
   Genes: evm_model_KI545851_1_18